2-Acyl-sn-glycero-3-phosphoglycerol (n-C12:0) metabolism (SMP0711983)

Organism: Mycoplasma penetrans HF-2
Category: Metabolite Pathway / Metabolic
Propagated by homology from SMP0653530

Description
The metabolism of 1-Acyl-sn-glycero-3-phosphoethanolamine compounds represents a tightly coordinated sequence of biosynthetic and degradative processes that connect lipid metabolism with central carbon pathways such as glycolysis. The pathway typically begins with the formation of glycerol 3-phosphate, generated through the NADPH-dependent reduction of dihydroxyacetone phosphate (DHAP) by glycerol-3-phosphate dehydrogenase, linking the lipid pathway to glycolytic intermediates. This glycerol 3-phosphate then serves as a foundational scaffold for phospholipid biosynthesis. In the first acylation step, glycerol-3-phosphate acyltransferase transfers an acyl group from a corresponding acyl-CoA (such as lauroyl-, myristoyl-, or palmitoyl-CoA) to the sn-1 position, producing a lysophosphatidic acid (LysoPA) species. A second acyl chain, typically unsaturated, is added at the sn-2 position by 1-acylglycerol-3-phosphate O-acyltransferase, forming a fully acylated phosphatidic acid (PA). This PA is then activated by CDP-diglyceride synthetase using cytidine triphosphate (CTP) to yield CDP-diacylglycerol (CDP-DG), a key intermediate in the biosynthesis of phospholipids. Through the action of phosphatidylserine synthase, L-serine is incorporated to form phosphatidylserine (PS), which is subsequently decarboxylated by phosphatidylserine decarboxylase to produce phosphatidylethanolamine (PE). This PE can then undergo N-acylation of its ethanolamine headgroup, catalyzed by phospholipase A1, which transfers an additional acyl group (often saturated) from an acyl-CoA to form 1-Acyl-sn-glycero-3-phosphoethanolamine (N-acyl-PE). At this point, the N-acyl-PE molecule may function as a membrane-associated signaling or structural lipid. However, it can also be routed back into central metabolism. Glycerophosphoryl diester phosphodiesterase hydrolyzes the compound to yield 1-acyl-sn-glycerol 3-phosphate, ethanolamine, and a proton. The liberated ethanolamine is further catabolized by ethanolamine ammonia-lyase, which converts it into acetaldehyde and ammonia. Acetaldehyde is then oxidized by acetaldehyde dehydrogenase in the presence of NAD⁺ and Coenzyme A to form acetyl-CoA, a core metabolic intermediate that feeds directly into the TCA cycle or glycolysis via the acetyl-CoA.